Riboflavin metabolism - Psychrobacillus sp. INOP01
KEGG pathway psyb00740
Organism: Psychrobacillus sp. INOP01 (Prokaryotes > Bacteria > Bacilli > Psychrobacillus)
Projected from a reference pathway through KEGG orthologs, so not all of it need apply to this organism.
Class: Metabolism > Metabolism of cofactors and vitamins

Riboflavin biosynthesis, plants and bacteria, GTP => riboflavin/FMN/FAD (module M00125, complete in this genome)
Step 1: GTP => 2,5-Diamino-6-(5-phospho-D-ribosylamino)pyrimidin-4(3H)-one. GTP + 4 H2O <=> Formate + 2,5-Diamino-6-(5-phospho-D-ribosylamino)pyrimidin-4(3H)-one + 2 Orthophosphate (R00425, EC 3.5.4.25). Catalysed by GTP cyclohydrolase II: KD050_02885; 3,4-dihydroxy 2-butanone 4-phosphate synthase / GTP cyclohydrolase II: ribB (KD050_18075).
Step 2: 2,5-Diamino-6-(5-phospho-D-ribosylamino)pyrimidin-4(3H)-one => 5-Amino-6-(5'-phosphoribosylamino)uracil. 2,5-Diamino-6-(5-phospho-D-ribosylamino)pyrimidin-4(3H)-one + H2O <=> 5-Amino-6-(5'-phosphoribosylamino)uracil + Ammonia (R03459, EC 3.5.4.26). Catalysed by diaminohydroxyphosphoribosylaminopyrimidine deaminase / 5-amino-6-(5-phosphoribosylamino)uracil reductase: ribD (KD050_02880).
Step 3: 5-Amino-6-(5'-phosphoribosylamino)uracil => 5-Amino-6-(5'-phospho-D-ribitylamino)uracil. 5-Amino-6-(5'-phospho-D-ribitylamino)uracil + NADP+ <=> 5-Amino-6-(5'-phosphoribosylamino)uracil + NADPH + H+ (R03458, EC 1.1.1.193). Catalysed by diaminohydroxyphosphoribosylaminopyrimidine deaminase / 5-amino-6-(5-phosphoribosylamino)uracil reductase: ribD.
Step 4: 5-Amino-6-(5'-phospho-D-ribitylamino)uracil => 5-Amino-6-(1-D-ribitylamino)uracil. 5-Amino-6-(5'-phospho-D-ribitylamino)uracil + H2O <=> 5-Amino-6-(1-D-ribitylamino)uracil + Orthophosphate (R07280, EC 3.1.3.104). Catalysed by 5-amino-6-(5-phospho-D-ribitylamino)uracil phosphatase: KD050_16325.
Step 5: New starting compound: D-Ribulose 5-phosphate => L-3,4-Dihydroxybutan-2-one 4-phosphate. D-Ribulose 5-phosphate <=> L-3,4-Dihydroxybutan-2-one 4-phosphate + Formate (R07281, EC 4.1.99.12). Catalysed by 3,4-dihydroxy 2-butanone 4-phosphate synthase: ribB.
Step 6: 5-Amino-6-(1-D-ribitylamino)uracil + L-3,4-Dihydroxybutan-2-one 4-phosphate => 6,7-Dimethyl-8-(D-ribityl)lumazine. 5-Amino-6-(1-D-ribitylamino)uracil + L-3,4-Dihydroxybutan-2-one 4-phosphate <=> 6,7-Dimethyl-8-(D-ribityl)lumazine + 2 H2O + Orthophosphate (R04457, EC 2.5.1.78). Catalysed by 6,7-dimethyl-8-ribityllumazine synthase: KD050_18080.
Step 7: 6,7-Dimethyl-8-(D-ribityl)lumazine => Riboflavin. 2 6,7-Dimethyl-8-(D-ribityl)lumazine <=> Riboflavin + 5-Amino-6-(1-D-ribitylamino)uracil (R00066, EC 2.5.1.9). Catalysed by riboflavin synthase: ribE (KD050_18070).
Step 8: Riboflavin => FMN. ATP + Riboflavin <=> ADP + FMN (R00549, EC 2.7.1.26). Catalysed by riboflavin kinase / FMN adenylyltransferase: ribF (KD050_17855).
Step 9: FMN => FAD. ATP + FMN <=> Diphosphate + FAD (R00161, EC 2.7.7.2). Catalysed by riboflavin kinase / FMN adenylyltransferase: ribF.

Further reactions
FMN => Reduced FMN. Reduced FMN + NADP+ <=> FMN + NADPH + H+ (R05706, EC 1.5.1.38). Catalysed by FMN reductase: KD050_18215, KD050_13950; FMN reductase (NADPH): nfsA (KD050_10355).
Dimethylallyl diphosphate => Dimethylallyl phosphate. Dimethylallyl diphosphate + H2O <=> Dimethylallyl phosphate + Orthophosphate (R12896, EC 3.6.1.-). Catalysed by ADP-ribose diphosphatase: KD050_19145.
Prenol => Dimethylallyl phosphate. Prenol + ATP <=> Dimethylallyl phosphate + ADP (R12897, EC 2.7.1.-). Catalysed by hydroxyethylthiazole kinase: thiM (KD050_21010).

Compounds on the reference map, across all species
FAD; GTP; FMN; D-Ribulose 5-phosphate; Dimethylallyl diphosphate; Riboflavin; Ribitol; Reduced riboflavin; 5-Amino-6-(5'-phosphoribosylamino)uracil; 2,5-Diamino-6-(5-phospho-D-ribosylamino)pyrimidin-4(3H)-one; FADH2; Prenol; Lumichrome; Reduced FMN; Dimethylbenzimidazole; 6,7-Dimethyl-8-(D-ribityl)lumazine; 5-Amino-6-(5'-phospho-D-ribitylamino)uracil; 5-Amino-6-(1-D-ribitylamino)uracil; 7-Hydroxy-6-methyl-8-ribityllumazine; L-3,4-Dihydroxybutan-2-one 4-phosphate; 2-Amino-5-formylamino-6-(5-phospho-D-ribosylamino)pyrimidin-4(3H)-one; 2,5-Diamino-6-(5-phospho-D-ribitylamino)pyrimidin-4(3H)-one; Dimethylallyl phosphate; Prenylated FMNH2

Modules complete in this genome
Riboflavin biosynthesis, plants and bacteria, GTP => riboflavin/FMN/FAD (M00125)

Related pathways
Pentose phosphate pathway; Pentose and glucuronate interconversions; Purine metabolism; Porphyrin metabolism; Terpenoid backbone biosynthesis
